lane122s000519_bin.3.s (franciscozorrilla/soil_auxo): Anaplerotic Reactions
Organism: an organism or community that the file does not name
5 reactions and 6 genes.
The model file names no subsystems; reactions are grouped by the subsystem or pathway that their identifiers have in BiGG, VMH, KEGG or MetaCyc, so a group may be only a fragment of its pathway.

1. Isocitrate lyase, EC 4.1.3.1
   Isocitrate → Glyoxylate + Succinate  (cytosol)
   Genes: NODE_2_length_1032879_cov_58_746783_642

2. Malic enzyme (NADP), EC 1.1.1.40
   L-Malate + Nicotinamide adenine dinucleotide phosphate → CO2 + Nicotinamide adenine dinucleotide phosphate - reduced + Pyruvate  (cytosol)
   Genes: NODE_1_length_1116565_cov_55_245852_431

3. Inorganic diphosphatase, EC 3.6.1.1
   H2O + Diphosphate → H+ + 2 Phosphate  (cytosol)
   Genes: NODE_1_length_1116565_cov_55_245852_707 or NODE_2_length_1032879_cov_58_746783_529 or NODE_3_length_535784_cov_66_947266_328

4. Inorganic triphosphatase, EC 3.6.1.25
   H2O + Inorganic triphosphate → H+ + Phosphate + Diphosphate  (cytosol)
   Genes: NODE_1_length_1116565_cov_55_245852_707 or NODE_2_length_1032879_cov_58_746783_529

5. Phosphoenolpyruvate carboxykinase, EC 4.1.1.49
   ATP + Oxaloacetate → ADP + CO2 + Phosphoenolpyruvate  (cytosol)
   Genes: NODE_3_length_535784_cov_66_947266_469

Genes: NODE_2_length_1032879_cov_58_746783_642, NODE_1_length_1116565_cov_55_245852_431, NODE_1_length_1116565_cov_55_245852_707, NODE_2_length_1032879_cov_58_746783_529, NODE_3_length_535784_cov_66_947266_328, NODE_3_length_535784_cov_66_947266_469